Arginine and proline metabolism in Ligilactobacillus salivarius
Subsystem of Lactobacillus salivarius strain L28 (Tjmoutinho/Lactobacillus), a genome-scale metabolic model of Ligilactobacillus salivarius. It holds 16 reactions and 15 genes.
The model file names no subsystems; reactions are grouped by the subsystem or pathway that their identifiers have in BiGG, VMH, KEGG or MetaCyc, so a group may be only a fragment of its pathway.

1. ATP:L-glutamate 5-phosphotransferase, EC 2.7.2.11
   ATP + L-Glutamate <=> ADP + L-Glutamyl 5-phosphate  (cytosol)
   Genes: 1624__SBML_DOTRSBML_DOT__peg_._1889

2. L-glutamate-5-semialdehyde:NADP+ 5-oxidoreductase (phosphorylating), EC 1.2.1.41
   NADPH + H+ + L-Glutamyl 5-phosphate => NADP + Phosphate + L-Glutamate5-semialdehyde  (cytosol)
   Genes: 1624__SBML_DOTRSBML_DOT__peg_._1890

3. L-glutamate 5-semialdehyde dehydratase (spontaneous)
   L-Glutamate5-semialdehyde => H2O + H+ + 1-Pyrroline-5-carboxylate  (cytosol)

4. L-Proline:NADP+ 5-oxidoreductase, EC 1.5.1.2
   NADP + L-Proline <=> NADPH + 2 H+ + 1-Pyrroline-5-carboxylate  (cytosol)
   Genes: 1624__SBML_DOTRSBML_DOT__peg_._768

5. L-Proline:NAD+ 5-oxidoreductase, EC 1.5.1.2
   NAD + L-Proline <=> NADH + 2 H+ + 1-Pyrroline-5-carboxylate  (cytosol)
   Genes: 1624__SBML_DOTRSBML_DOT__peg_._768

6. L-Ornithine:2-oxo-acid aminotransferase, EC 2.6.1.13
   L-Glutamate + L-Glutamate5-semialdehyde => 2-Oxoglutarate + Ornithine  (cytosol)

7. L-ornithine carboxy-lyase (putrescine-forming), EC 4.1.1.17
   Ornithine + H+ => CO2 + Putrescine  (cytosol)
   Genes: 1624__SBML_DOTRSBML_DOT__peg_._1381 or 1624__SBML_DOTRSBML_DOT__peg_._527

8. L-ornithine ammonia-lyase (cyclizing; L-proline-forming), EC 4.3.1.12
   Ornithine => NH3 + L-Proline  (cytosol)
   Genes: 1624__SBML_DOTRSBML_DOT__peg_._1855

9. proline racemase, EC 5.1.1.4
   L-Proline <=> D-Proline  (cytosol)
   Genes: 1624__SBML_DOTRSBML_DOT__peg_._255

10. 5-Aminopentanoate:lipoate oxidoreductase (cyclizing), EC 1.21.4.1, 1.4.1.12
   5-Aminopentanoate + Lipoate <=> D-Proline + Dihydrolipoate  (cytosol)
   Genes: 1624__SBML_DOTRSBML_DOT__peg_._252 or (1624__SBML_DOTRSBML_DOT__peg_._250 or 1624__SBML_DOTRSBML_DOT__peg_._254) or (1624__SBML_DOTRSBML_DOT__peg_._250 or 1624__SBML_DOTRSBML_DOT__peg_._254)

11. L-Arginine:4-aminobutanoate amidinotransferase, EC 2.1.4.1
   L-Arginine + GABA <=> Ornithine + 4-Guanidinobutanoate  (cytosol)
   Genes: 1624__SBML_DOTRSBML_DOT__peg_._411 or 1624__SBML_DOTRSBML_DOT__peg_._458

12. gamma-glutamyl-gamma aminobutyric acid dehydrogenase, EC 1.2.1.-
   H2O + NADP + gamma-glutamyl-gamma-butyraldehyde => NADPH + 2 H+ + gamma-Glutamyl-GABA  (cytosol)
   Genes: 1624__SBML_DOTRSBML_DOT__peg_._188

13. 4-Guanidinobutanamide amidohydrolase, EC 3.5.1.4
   H2O + 4-Guanidinobutanamide => NH3 + 4-Guanidinobutanoate  (cytosol)
   Genes: 1624__SBML_DOTRSBML_DOT__peg_._477

14. carbamoyl-phosphate:N2-acetyl-L-ornithine carbamoyltransferase, EC 2.1.3.9
   Carbamoylphosphate + N-Acetylornithine => Phosphate + H+ + N-Acetyl-L-citrulline  (cytosol)
   Genes: 1624__SBML_DOTRSBML_DOT__peg_._459

15. 4-aminobutanal:NAD+ 1-oxidoreductase, EC 1.2.1.-, 1.2.1.19, 1.2.1.3
   H2O + NAD + 4-Aminobutanal => NADH + 2 H+ + GABA  (cytosol)
   Genes: 1624__SBML_DOTRSBML_DOT__peg_._188

16. rxn05126, EC 1.2.1.-
   H2O + NAD + gamma-glutamyl-gamma-butyraldehyde => NADH + 2 H+ + gamma-Glutamyl-GABA  (cytosol)
   Genes: 1624__SBML_DOTRSBML_DOT__peg_._188

Genes: 1624__SBML_DOTRSBML_DOT__peg_._1889, 1624__SBML_DOTRSBML_DOT__peg_._1381, 1624__SBML_DOTRSBML_DOT__peg_._527, 1624__SBML_DOTRSBML_DOT__peg_._188, 1624__SBML_DOTRSBML_DOT__peg_._1855, 1624__SBML_DOTRSBML_DOT__peg_._477, 1624__SBML_DOTRSBML_DOT__peg_._768, 1624__SBML_DOTRSBML_DOT__peg_._459, 1624__SBML_DOTRSBML_DOT__peg_._411, 1624__SBML_DOTRSBML_DOT__peg_._458, 1624__SBML_DOTRSBML_DOT__peg_._252, 1624__SBML_DOTRSBML_DOT__peg_._250, 1624__SBML_DOTRSBML_DOT__peg_._254, 1624__SBML_DOTRSBML_DOT__peg_._1890, 1624__SBML_DOTRSBML_DOT__peg_._255